Path2Models BMID000000142236: Carbon fixation pathways in prokaryotes
Organism: Listeria monocytogenes serotype 7 str. SLCC2482
21 reactions and 32 genes.
The model assigns no subsystems; reactions are grouped by the KEGG pathway of their KEGG reaction, so a group may be only a fragment of its pathway. Arrows are two-way because the pipeline did not curate directions.

reaction | equation | compartment | EC | gene rule | PMID
MNXR30609_i: isocitrate hydro-lyase (cis-aconitate-forming) | H2O + cis-aconitate(3-) <-> isocitrate(3-) | intracellular | 4.2.1.3 | LMOSLCC2482_1702 | -
MNXR31729_i: Isocitrate:NADP+ oxidoreductase (decarboxylating) | CO(2) + 2-oxoglutarate + NADPH <-> NADP(+) + isocitrate(3-) | intracellular | 1.1.1.42 | LMOSLCC2482_1623 | -
MNXR8994_i: 3-oxopropanoate:NADP+ oxidoreductase (CoA-malonylating) | H(+) + malonyl-CoA(5-) + NADPH <-> CoA + 3-oxopropanoate + NADP(+) | intracellular | 1.2.1.-, 1.2.1.18, 1.2.1.75 | LMOSLCC2482_0381 | -
MNXR3642_i: 5,10-methylenetetrahydrofolate:NADP+ oxidoreductase | (6R)-5,10-methylenetetrahydrofolate + NADP(+) <-> (6R)-5,10-methenyltetrahydrofolate + NADPH | intracellular | 1.5.1.5 | LMOSLCC2482_1412 | -
MNXR3641_i: 5,10-Methenyltetrahydrofolate 5-hydrolase (decyclizing) | H2O + (6R)-5,10-methenyltetrahydrofolate <-> H(+) + 10-formyltetrahydrofolate(2-) | intracellular | 3.5.4.9, 6.3.4.3 | LMOSLCC2482_1412 | -
MNXR2319_i: Formate:tetrahydrofolate ligase (ADP-forming) | ATP + formate + (6S)-5,6,7,8-tetrahydrofolate <-> 10-formyltetrahydrofolate(2-) + ADP + phosphate | intracellular | 3.5.4.9, 6.3.4.3 | LMOSLCC2482_1938 or LMOSLCC2482_1826 or LMOSLCC2482_1827 | -
MNXR6148_i: formate:NADP+ oxidoreductase | formate + NADP(+) <-> CO(2) + NADPH | intracellular | 1.2.1.2, 1.2.1.43 | LMOSLCC2482_2591 | -
MNXR56605_i: pyruvate:ferredoxin 2-oxidoreductase (CoA-acetylating) | H(+) + CO(2) + reduced ferredoxin + acetyl-CoA(4-) <-> CoA + oxidized ferredoxin + pyruvate | intracellular | 1.2.7.-, 1.2.7.1 | LMOSLCC2482_1099 or LMOSLCC2482_1100 or LMOSLCC2482_1101 or LMOSLCC2482_1102 or LMOSLCC2482_1423 or LMOSLCC2482_1460 or LMOSLCC2482_1978 or LMOSLCC2482_0870 | -
MNXR3972_i: 2-oxoglutarate:ferredoxin oxidoreductase (decarboxylating) | 2 H(+) + CO(2) + 2 reduced ferredoxin + succinyl-CoA(5-) <-> CoA + 2 oxidized ferredoxin + 2-oxoglutarate | intracellular | 1.2.7.3 | LMOSLCC2482_1102 or LMOSLCC2482_1423 | -
MNXR4112_i: Pyruvate:carbon-dioxide ligase (ADP-forming) | pyruvate + ATP + bicarbonate <-> H(+) + oxaloacetate + ADP + phosphate | intracellular | 6.4.1.1 | LMOSLCC2482_1115 | -
MNXR389_i: acetyl-CoA:oxaloacetate C-acetyltransferase [(pro-S)-carboxymethyl-forming, ADP-phosphorylating] | CoA + citrate + ATP <-> acetyl-CoA(4-) + oxaloacetate + ADP + phosphate | intracellular | 2.3.3.8, 4.1.3.6 | LMOSLCC2482_1624 | -
MNXR453_i: Acetate:CoA ligase (AMP-forming) | diphosphate(3-) + AMP + acetyl-CoA(4-) <-> CoA + acetate + ATP | intracellular | 6.2.1.1 | LMOSLCC2482_2742 | -
MNXR390_i: ATP:acetate phosphotransferase | acetyl phosphate(2-) + ADP <-> acetate + ATP | intracellular | 2.7.2.1, 2.7.2.15 | LMOSLCC2482_1207 or LMOSLCC2482_1638 | -
MNXR341_i: Acetyl-CoA:acetyl-CoA C-acetyltransferase | CoA + acetoacetyl-CoA(4-) <-> 2 acetyl-CoA(4-) | intracellular | 2.3.1.16, 2.3.1.9 | LMOSLCC2482_1469 | -
MNXR4502_i: acetyl-CoA:phosphate acetyltransferase | CoA + acetyl phosphate(2-) <-> acetyl-CoA(4-) + phosphate | intracellular | 2.3.1.8 | LMOSLCC2482_2164 | -
MNXR358_i: Acetyl-CoA:carbon-dioxide ligase (ADP-forming) | H(+) + malonyl-CoA(5-) + ADP + phosphate <-> acetyl-CoA(4-) + ATP + bicarbonate | intracellular | 6.4.1.2 | LMOSLCC2482_1408 or LMOSLCC2482_1409 or LMOSLCC2482_1629 or LMOSLCC2482_1630 | -
MNXR4389_i: ATP:pyruvate,phosphate phosphotransferase | pyruvate + ATP + phosphate <-> H(+) + diphosphate(3-) + AMP + phosphoenolpyruvate | intracellular | 2.7.9.1 | LMOSLCC2482_1929 | -
MNXR4414_i: ATP:pyruvate,water phosphotransferase | H2O + pyruvate + ATP <-> 2 H(+) + AMP + phosphoenolpyruvate + phosphate | intracellular | 2.7.9.2 | LMOSLCC2482_0418 or LMOSLCC2482_1627 | -
MNXR443_i: citrate hydro-lyase (cis-aconitate-forming) | H2O + cis-aconitate(3-) <-> citrate | intracellular | 4.2.1.3, 4.2.1.4 | LMOSLCC2482_1702 | -
MNXR55430_i: Succinate:(acceptor) oxidoreductase | H(+) + succinate(2-) + FAD <-> H(+) + FADH2 + fumarate(2-) | intracellular | 1.3.5.1, 1.3.99.1 | LMOSLCC2482_0358 | -
MNXR2338_i: (S)-malate hydro-lyase (fumarate-forming) | H2O + fumarate(2-) <-> (S)-malate | intracellular | 4.2.1.2 | LMOSLCC2482_2291 | -